592026.3 (emmamglass/ProbioticsAndWomensHealth): Pyrimidine metabolism
Organism: Catonella morbi ATCC 51271
60 reactions and 47 genes.
The model file names no subsystems; reactions are grouped by the subsystem or pathway that their identifiers have in BiGG, VMH, KEGG or MetaCyc, so a group may be only a fragment of its pathway.
Identifiers like vim:GWK91_15975 are KEGG genes, often of other species, which seem to stand in for this genome's matching genes.

1. 2',3'-Cyclic UMP 3'-nucleotidohydrolase, EC 3.1.4.16
   2',3'-Cyclic UMP + H2O <-> 3'-UMP + H+  (cytosol)
   Genes: vim:GWK91_15975 or adc:FOC79_04910

2. 3'-nucleotidase (3'-UMP), EC 3.1.3.6
   H2O + 3'-UMP -> Phosphate + Uridine  (cytosol)
   Genes: vim:GWK91_15975 or adc:FOC79_04910

3. Cytidine Deaminase, EC 3.5.4.5
   H2O + H+ + Cytidine <-> NH3 + Uridine  (cytosol)
   Genes: sagp:V193_04415 or dau:Daud_2046 or adc:FOC79_07700

4. Uridine:Phosphate Alpha-D-Ribosyltransferase, EC 2.4.2.2, 2.4.2.3
   Phosphate + Uridine <-> Uracil + Ribose 1-phosphate  (cytosol)
   Genes: adc:FOC79_01750

5. deoxyuridine:orthophosphate 2-deoxy-D-ribosyltransferase, EC 2.4.2.1, 2.4.2.23, 2.4.2.3
   Phosphate + Deoxyuridine <-> Uracil + deoxyribose-1-phosphate  (cytosol)
   Genes: adc:FOC79_09255 or adc:FOC79_00665 or adc:FOC79_01750

6. 5-ribosyluracil 5-phosphate synthetase, EC 3.2.-.-, 4.2.1.70
   Uracil + ribose-5-phosphate <-> Pseudouridine 5'-phosphate + H2O  (cytosol)
   Genes: adc:FOC79_04395

7. ATP:pseudouridine 5'-phosphotransferase, EC 2.7.1.83
   Pseudouridine + ATP <-> ADP + H+ + Pseudouridine 5'-phosphate  (cytosol)
   Genes: adc:FOC79_04390

8. UMP diphosphorylase, EC 2.4.2.9
   Uracil + PRPP -> PPi + H+ + UMP  (cytosol)
   Genes: adc:FOC79_09450 or adc:FOC79_01635

9. Rxnqt-4150, EC 3.1.3.5
   UMP + H2O -> Uridine + Phosphate  (cytosol)
   Genes: vim:GWK91_15975 or adc:FOC79_03785 or bih:BIP78_1623

10. ITP:uridine 5'-phosphotransferase, EC 2.7.1.48
   ITP + Uridine <-> H+ + IDP + UMP  (cytosol)
   Genes: adc:FOC79_00485

11. ITP:cytidine 5'-phosphotransferase, EC 2.7.1.48
   ITP + Cytidine <-> CMP + H+ + IDP  (cytosol)
   Genes: adc:FOC79_00485

12. Ump Kinase, EC 2.7.4.14, 2.7.4.22, 2.7.4.4
   ATP + H+ + UMP <-> ADP + UDP  (cytosol)
   Genes: adc:FOC79_08615 or adc:FOC79_00625

13. dUTP:uridine 5'-phosphotransferase, EC 2.7.1.48
   Uridine + dUTP <-> H+ + UMP + dUDP  (cytosol)
   Genes: adc:FOC79_00485

14. dGTP:uridine 5'-phosphotransferase, EC 2.7.1.48
   dGTP + Uridine <-> H+ + UMP + dGDP  (cytosol)
   Genes: adc:FOC79_00485

15. GTP:uridine 5'-phosphotransferase, EC 2.7.1.48
   GTP + Uridine <-> GDP + H+ + UMP  (cytosol)
   Genes: adc:FOC79_00485

16. UTP:uridine 5'-phosphotransferase, EC 2.7.1.48
   UTP + Uridine <-> UDP + H+ + UMP  (cytosol)
   Genes: adc:FOC79_00485

17. dCTP:uridine 5'-phosphotransferase, EC 2.7.1.48
   Uridine + dCTP <-> H+ + UMP + dCDP  (cytosol)
   Genes: adc:FOC79_00485

18. dTTP:uridine 5'-phosphotransferase, EC 2.7.1.48
   Uridine + TTP <-> H+ + UMP + dTDP  (cytosol)
   Genes: adc:FOC79_00485

19. ATP:uridine 5'-phosphotransferase, EC 2.7.1.48
   ATP + Uridine <-> ADP + H+ + UMP  (cytosol)
   Genes: adc:FOC79_00485

20. dATP:uridine 5'-phosphotransferase, EC 2.7.1.48
   dATP + Uridine <-> H+ + UMP + dADP  (cytosol)
   Genes: adc:FOC79_00485

21. dATP:cytidine 5'-phosphotransferase, EC 2.7.1.48
   dATP + Cytidine <-> CMP + H+ + dADP  (cytosol)
   Genes: adc:FOC79_00485

22. Thymidylate Kinase, EC 2.7.4.12, 2.7.4.13, 2.7.4.9
   ATP + H+ + dTMP <-> dTDP + ADP  (cytosol)
   Genes: adc:FOC79_03720

23. dTTP:cytidine 5'-phosphotransferase, EC 2.7.1.48
   TTP + Cytidine <-> CMP + H+ + dTDP  (cytosol)
   Genes: adc:FOC79_00485

24. 2'-Deoxycytidine diphosphate:oxidized-thioredoxin 2'-oxidoreductase, EC 1.17.4.1
   CDP + trdrd <-> dCDP + H2O + trdox  (cytosol)
   Genes: adc:FOC79_06225 or adc:FOC79_06220 or jpo:G7058_09485

25. dCDP nucleotidohydrolase, EC 3.6.1.12, 3.6.1.6
   H2O + dCDP -> Phosphate + 2 H+ + dCMP  (cytosol)
   Genes: sulf:CAP31_09545 or cvc:BKX93_11315 or jlv:G3257_04370

26. 5'-Nucleotidase (Dcmp), EC 3.1.3.-, 3.1.3.5
   dCMP + H2O -> Deoxycytidine + Phosphate  (cytosol)
   Genes: vim:GWK91_15975 or adc:FOC79_03785 or bih:BIP78_1623

27. Deoxycytidine aminohydrolase, EC 3.5.4.14, 3.5.4.5
   H2O + H+ + Deoxycytidine <-> NH3 + Deoxyuridine  (cytosol)
   Genes: sagp:V193_04415 or dau:Daud_2046 or adc:FOC79_07700

28. ATP:deoxyuridine 5'-phosphotransferase, EC 2.7.1.21
   ATP + Deoxyuridine <-> ADP + H+ + dUMP  (cytosol)
   Genes: adc:FOC79_01660

29. 5'-Nucleotidase (Dump), EC 3.1.3.5
   dUMP + H2O -> Deoxyuridine + Phosphate  (cytosol)
   Genes: vim:GWK91_15975 or adc:FOC79_03785 or bih:BIP78_1623

30. 5,10-Methylenetetrahydrofolate:dUMP C-methyltransferase, EC 2.1.1.45
   5-10-Methylenetetrahydrofolate + dUMP -> Dihydrofolate + dTMP  (cytosol)
   Genes: adc:FOC79_09350

31. 5'-nucleotidase (dTMP), EC 3.1.3.35, 3.1.3.5
   dTMP + H2O -> Thymidine + Phosphate  (cytosol)
   Genes: vim:GWK91_15975 or adc:FOC79_03785 or bih:BIP78_1623

32. ATP:thymidine 5'-phosphotransferase, EC 2.7.1.21
   Thymidine + ATP <-> dTMP + ADP + H+  (cytosol)
   Genes: adc:FOC79_01660

33. Thymidine:Phosphate Deoxy-Alpha-D-Ribosyltransferase, EC 2.4.2.2, 2.4.2.4
   Phosphate + Thymidine <-> Thymine + deoxyribose-1-phosphate  (cytosol)
   Genes: adc:FOC79_01750

34. ATP:dUMP phosphotransferase, EC 2.7.4.4, 2.7.4.9
   ATP + H+ + dUMP <-> dUDP + ADP  (cytosol)
   Genes: adc:FOC79_03720

35. 2'-Deoxyuridine 5'-diphosphate:oxidized-thioredoxin, EC 1.17.4.1
   UDP + trdrd <-> H2O + dUDP + trdox  (cytosol)
   Genes: adc:FOC79_06225 or adc:FOC79_06220 or jpo:G7058_09485

36. dUTP:cytidine 5'-phosphotransferase, EC 2.7.1.48
   dUTP + Cytidine <-> CMP + H+ + dUDP  (cytosol)
   Genes: adc:FOC79_00485

37. Thioredoxin Reductase (Nadph), EC 1.6.4.5, 1.8.1.9
   trdox + NADPH + H+ <-> trdrd + NADP  (cytosol)
   Genes: mkn:MKAN_27165 or adc:FOC79_03635 or gha:NCTC10459_00285 or gaa:HX109_03635 or cmr:Cycma_1744

38. Cytidylate Kinase, EC 2.7.4.14, 2.7.4.25
   ATP + H+ + dCMP <-> ADP + dCDP  (cytosol)
   Genes: adc:FOC79_00625

39. dCTP:cytidine 5'-phosphotransferase, EC 2.7.1.48
   dCTP + Cytidine <-> CMP + H+ + dCDP  (cytosol)
   Genes: adc:FOC79_00485

40. dGTP:cytidine 5'-phosphotransferase, EC 2.7.1.48
   dGTP + Cytidine <-> CMP + H+ + dGDP  (cytosol)
   Genes: adc:FOC79_00485

41. Cytidine:orthophosphate alpha-D-ribosyltransferase, EC 2.4.2.2
   Cytosine + Ribose 1-phosphate -> Phosphate + Cytidine  (cytosol)
   Genes: adc:FOC79_01750

42. UTP:cytidine 5'-phosphotransferase, EC 2.7.1.48
   UTP + Cytidine <-> UDP + CMP + H+  (cytosol)
   Genes: adc:FOC79_00485

43. ATP:cytidine 5'-phosphotransferase, EC 2.7.1.-, 2.7.1.213, 2.7.1.48
   ATP + Cytidine <-> ADP + CMP + H+  (cytosol)
   Genes: adc:FOC79_00485

44. GTP:cytidine 5'-phosphotransferase, EC 2.7.1.-, 2.7.1.48
   GTP + Cytidine <-> GDP + CMP + H+  (cytosol)
   Genes: adc:FOC79_00485

45. Cytidine-5'-Monophosphate Phosphohydrolase, EC 3.1.3.5, 3.1.3.91
   CMP + H2O -> Cytidine + Phosphate  (cytosol)
   Genes: vim:GWK91_15975 or adc:FOC79_03785 or bih:BIP78_1623

46. 2',3'-Cyclic CMP 3'-nucleotidohydrolase, EC 3.1.4.16
   2',3'-Cyclic CMP + H2O <-> 3'-CMP + H+  (cytosol)
   Genes: vim:GWK91_15975 or adc:FOC79_04910

47. 3'-nucleotidase (3'-cMP), EC 3.1.3.6
   H2O + 3'-CMP -> Phosphate + Cytidine  (cytosol)
   Genes: vim:GWK91_15975 or adc:FOC79_04910

48. CARBPSYN-RXN, EC 6.3.5.5
   L-Glutamine + H2CO3 + H2O + 2 ATP -> Carbamoylphosphate + 2 ADP + Phosphate + L-Glutamate + 2 H+  (cytosol)
   Genes: haxi:HAALTHF_04080n or adc:FOC79_09435 or oih:OB1080 or adc:FOC79_09430

49. ASPCARBTRANS-RXN, EC 2.1.3.2
   L-Aspartate + Carbamoylphosphate -> Phosphate + H+ + N-Carbamoyl-L-aspartate  (cytosol)
   Genes: smag:AN936_04810 or adc:FOC79_09445

50. Dihydroorotase, EC 3.5.2.3
   N-Carbamoyl-L-aspartate + H+ <-> S-Dihydroorotate + H2O  (cytosol)
   Genes: adc:FOC79_09440

51. (S)-Dihydroorotate:Nad+ Oxidoreductase, EC 1.3.1.14, 1.3.3.2
   NAD + S-Dihydroorotate <-> Orotate + NADH + H+  (cytosol)
   Genes: tpie:A7C91_01905

52. OPRT, EC 2.4.2.10
   PPi + H+ + Orotidylic acid <-> PRPP + Orotate  (cytosol)
   Genes: adc:FOC79_09420

53. Dihydroorotate Dehydrogenase (Ambiguous), EC 1.3.3.1, 1.3.98.1
   O2 + S-Dihydroorotate -> H2O2 + Orotate  (cytosol)
   Genes: adc:FOC79_04410

54. ODCase, EC 4.1.1.23
   Orotidylic acid + H+ -> CO2 + UMP  (cytosol)
   Genes: adc:FOC79_09425

55. dCTP nucleotidohydrolase, EC 3.6.1.12, 3.6.1.65, 3.6.1.9
   dCTP + H2O -> PPi + 2 H+ + dCMP  (cytosol)
   Genes: sulf:CAP31_09545 or cvc:BKX93_11315 or jlv:G3257_04370

56. Dutp Pyrophosphatase, EC 3.6.1.19, 3.6.1.23
   dUTP + H2O -> PPi + 2 H+ + dUMP  (cytosol)
   Genes: htq:FRZ44_51300 or adc:FOC79_04200 or adc:FOC79_00935

57. Cytidylate Kinase, EC 2.7.4.14, 2.7.4.25
   ATP + CMP + H+ <-> ADP + CDP  (cytosol)
   Genes: adc:FOC79_00625

58. 3-Hydroxypropionate:Nadp+ Oxidoreductase, EC 1.1.1.-, 1.1.1.298
   Hydracrylic acid + NADP <-> NADPH + H+ + 3-Oxopropanoate  (cytosol)
   Genes: enn:FRE64_11720

59. CTP synthase, EC 6.3.4.2
   H2O + ATP + L-Glutamine + UTP -> ADP + Phosphate + L-Glutamate + CTP + 2 H+  (cytosol)
   Genes: adc:FOC79_04320

60. Utp:Ammonia Ligase (Adp-Forming), EC 6.3.4.2
   ATP + NH3 + UTP -> ADP + Phosphate + CTP + 2 H+  (cytosol)
   Genes: adc:FOC79_04320